iNL895_all (Fxe/biomodels): Reactions with no subsystem (part 1 of 6)
Organism: Yarrowia lipolytica CLIB122
1295 reactions and 631 genes.

1. isa acyl-CoA
   pimeloyl-CoA -> acyl-CoA  (lipid particle)

2. diacylglycerol acyltransferase
   acyl-CoA + diglyceride <-> CoA + 4 H+ + triglyceride  (lipid particle)
   Genes: YALI0E32769g

3. glycerol-3-phosphate/dihydroxyacetone phosphate acyltransferase
   acyl-CoA + dihydroxyacetone phosphate <-> acylglycerone phosphates + CoA  (lipid particle)
   Genes: YALI0C00209g

4. glycerol-3-phosphate/dihydroxyacetone phosphate acyltransferase
   acyl-CoA + glycerol 3-phosphate <-> 1-acyl-sn-glycerol 3-phosphate + CoA + 2 H+  (lipid particle)
   Genes: YALI0C00209g

5. 1-acyl-sn-gylcerol-3-phosphate acyltransferase
   1-acyl-sn-glycerol 3-phosphate + acyl-CoA <-> CoA + 4 H+ + phosphatidate  (lipid particle)
   Genes: YALI0E18964g

6. isa acyl-CoA
   palmitoyl-CoA -> acyl-CoA  (lipid particle)

7. isa acyl-CoA
   4-coumaroyl-CoA -> acyl-CoA  (lipid particle)

8. isa acyl-CoA
   octanoyl-CoA -> acyl-CoA  (lipid particle)

9. isa acyl-CoA
   oleoyl-CoA -> acyl-CoA  (lipid particle)

10. isa acyl-CoA
   malonyl-CoA -> acyl-CoA  (lipid particle)

11. isa acyl-CoA
   itaconyl-CoA -> acyl-CoA  (lipid particle)

12. isa acyl-CoA
   3-hydroxy-3-methylglutaryl-CoA -> acyl-CoA  (lipid particle)

13. isa acyl-CoA
   stearoyl-CoA -> acyl-CoA  (lipid particle)

14. isa acyl-CoA
   propionyl-CoA -> acyl-CoA  (lipid particle)

15. IPS phospholipase C
   H2O + inositol phosphomannosylinositol phosphoceramide D (C26) <-> ceramide-4 (C26) + mannose-(1D-myo-inositol 1-phosphate)2  (endoplasmic reticulum)
   Genes: YALI0D18458g

16. ceramide-4 synthase (26C)
   H+ + ceramide-3 (C26) + NADPH + oxygen <-> NADP(+) + H2O + ceramide-4 (C26)  (endoplasmic reticulum)
   Genes: YALI0F12749g

17. microsomal beta-keto-reductase
   3-oxohexacosanoyl-CoA + H+ + NADPH <-> (S)-3-hydroxyhexacosanoyl-CoA + NADP(+)  (endoplasmic reticulum)
   Genes: YALI0A06787g

18. isa acyl-CoA
   (S)-3-hydroxyhexacosanoyl-CoA -> acyl-CoA  (endoplasmic reticulum)

19. 1-acyl-sn-gylcerol-3-phosphate acyltransferase
   1-acyl-sn-glycerol 3-phosphate + acyl-CoA <-> CoA + 4 H+ + phosphatidate  (endoplasmic reticulum)
   Genes: YALI0F19514g

20. CDP-diacylglycerol synthase
   CTP + H+ + phosphatidate <-> CDP-diacylglycerol + pyrophosphate  (endoplasmic reticulum)
   Genes: YALI0E14443g

21. phosphatidylserine synthase
   CDP-diacylglycerol + L-serine <-> CMP + 2 H+ + phosphatidyl-L-serine  (endoplasmic reticulum)
   Genes: YALI0D08514g

22. glycerol-3-phosphate/dihydroxyacetone phosphate acyltransferase
   acyl-CoA + dihydroxyacetone phosphate <-> acylglycerone phosphates + CoA  (endoplasmic reticulum)
   Genes: YALI0C00209g

23. glycerol-3-phosphate/dihydroxyacetone phosphate acyltransferase
   acyl-CoA + glycerol 3-phosphate <-> 1-acyl-sn-glycerol 3-phosphate + CoA + 2 H+  (endoplasmic reticulum)
   Genes: YALI0C00209g

24. microsomal beta-keto-reductase
   3-oxotetracosanoyl-CoA + H+ + NADPH <-> 3-hydroxytetracosanoyl-CoA + NADP(+)  (endoplasmic reticulum)
   Genes: YALI0A06787g

25. microsomal beta-keto-reductase
   3-oxodocosanoyl-CoA + H+ + NADPH <-> 3-hydroxydocosanoyl-CoA + NADP(+)  (endoplasmic reticulum)
   Genes: YALI0A06787g

26. phytosphingosine synthesis
   H+ + NADPH + oxygen + sphinganine <-> NADP(+) + phytosphingosine + H2O  (endoplasmic reticulum)
   Genes: YALI0E17347g

27. microsomal beta-keto-reductase
   3-oxoicosanoyl-CoA + H+ + NADPH <-> 3-hydroxyicosanoyl-CoA + NADP(+)  (endoplasmic reticulum)
   Genes: YALI0A06787g

28. ceramide-1 hydroxylase (24C)
   H+ + ceramide-1 (C24) + NADPH + oxygen <-> ceramide-2' (C24) + NADP(+) + H2O  (endoplasmic reticulum)
   Genes: YALI0F12749g

29. IPS phospholipase C
   H2O + mannosylinositol phosphorylceramide B' (C24) <-> ceramide-2' (C24) + mannose-1D-myo-inositol 1-phosphate  (endoplasmic reticulum)
   Genes: YALI0D18458g

30. IPS phospholipase C
   H2O + inositol phosphomannosylinositol phosphoceramide B' (C24) <-> ceramide-2' (C24) + mannose-(1D-myo-inositol 1-phosphate)2  (endoplasmic reticulum)
   Genes: YALI0D18458g

31. IPS phospholipase C
   H2O + inositol-P-ceramide B' (C24) <-> 1D-myo-inositol 3-phosphate + ceramide-2' (C24)  (endoplasmic reticulum)
   Genes: YALI0D18458g

32. IPS phospholipase C
   H2O + inositol-P-ceramide B (C26) <-> 1D-myo-inositol 3-phosphate + ceramide-2 (C26)  (endoplasmic reticulum)
   Genes: YALI0D18458g

33. IPS phospholipase C
   H2O + inositol-P-ceramide A (C24) <-> 1D-myo-inositol 3-phosphate + ceramide-1 (C24)  (endoplasmic reticulum)
   Genes: YALI0D18458g

34. IPS phospholipase C
   H2O + inositol-P-ceramide D (C26) <-> 1D-myo-inositol 3-phosphate + ceramide-4 (C26)  (endoplasmic reticulum)
   Genes: YALI0D18458g

35. IPS phospholipase C
   H2O + inositol-P-ceramide D (C24) <-> 1D-myo-inositol 3-phosphate + ceramide-4 (C24)  (endoplasmic reticulum)
   Genes: YALI0D18458g

36. IPS phospholipase C
   H2O + inositol-P-ceramide B (C24) <-> 1D-myo-inositol 3-phosphate + ceramide-2 (C24)  (endoplasmic reticulum)
   Genes: YALI0D18458g

37. IPS phospholipase C
   H2O + inositol-P-ceramide C (C24) <-> 1D-myo-inositol 3-phosphate + ceramide-3 (C24)  (endoplasmic reticulum)
   Genes: YALI0D18458g

38. IPS phospholipase C
   H2O + inositol-P-ceramide A (C26) <-> 1D-myo-inositol 3-phosphate + ceramide-1 (C26)  (endoplasmic reticulum)
   Genes: YALI0D18458g

39. IPS phospholipase C
   H2O + inositol-P-ceramide B' (C26) <-> 1D-myo-inositol 3-phosphate + ceramide-2' (C26)  (endoplasmic reticulum)
   Genes: YALI0D18458g

40. IPS phospholipase C
   H2O + inositol-P-ceramide C (C26) <-> 1D-myo-inositol 3-phosphate + ceramide-3 (C26)  (endoplasmic reticulum)
   Genes: YALI0D18458g

41. IPS phospholipase C
   H2O + inositol phosphomannosylinositol phosphoceramide C (C26) <-> ceramide-3 (C26) + mannose-(1D-myo-inositol 1-phosphate)2  (endoplasmic reticulum)
   Genes: YALI0D18458g

42. ceramide-3 synthase (26C)
   H+ + ceramide-2 (C26) + NADPH + oxygen <-> ceramide-3 (C26) + NADP(+) + H2O  (endoplasmic reticulum)
   Genes: YALI0F12749g

43. IPS phospholipase C
   H2O + mannosylinositol phosphorylceramide C (C26) <-> ceramide-3 (C26) + mannose-1D-myo-inositol 1-phosphate  (endoplasmic reticulum)
   Genes: YALI0D18458g

44. IPS phospholipase C
   H2O + mannosylinositol phosphorylceramide A (C24) <-> ceramide-1 (C24) + mannose-1D-myo-inositol 1-phosphate  (endoplasmic reticulum)
   Genes: YALI0D18458g

45. dihydroceramidase
   lignoceric acid + sphinganine <-> ceramide-1 (C24)  (endoplasmic reticulum)
   Genes: YALI0D20262g

46. ceramide-1 hydroxylase (24C)
   H+ + ceramide-1 (C24) + NADPH + oxygen <-> ceramide-2 (C24) + NADP(+) + H2O  (endoplasmic reticulum)
   Genes: YALI0E17347g

47. dihydroceramidase
   ceramide-2 (C24) <-> lignoceric acid + phytosphingosine  (endoplasmic reticulum)
   Genes: YALI0D20262g

48. isa fatty acid
   lignoceric acid -> fatty acid  (endoplasmic reticulum)

49. serine esterase
   2 fatty acid + H+ + sn-glycero-3-phosphocholine <-> phosphatidylcholine + 2 H2O  (endoplasmic reticulum)
   Genes: YALI0B11044g

50. sphingolipid long chain base kinase (phytosphingosine)
   ATP + phytosphingosine -> ADP + H+ + phytosphingosine 1-phosphate  (endoplasmic reticulum)
   Genes: YALI0B11154g

51. Phytosphingosine phosphate lyase
   phytosphingosine 1-phosphate -> 2-hydroxyhexadecanal + O-phosphoethanolamine  (endoplasmic reticulum)
   Genes: YALI0E28237g

52. sphingoid base-phosphate phosphatase (phytosphingosine 1-phosphate)
   phytosphingosine 1-phosphate + H2O -> phosphate + phytosphingosine  (endoplasmic reticulum)
   Genes: YALI0E21197g

53. dihydroceramidase
   ceramide-2 (C26) <-> phytosphingosine + cerotic acid  (endoplasmic reticulum)
   Genes: YALI0D20262g

54. dihydroceramidase
   sphinganine + cerotic acid <-> ceramide-1 (C26)  (endoplasmic reticulum)
   Genes: YALI0D20262g

55. ceramide-1 hydroxylase (26C)
   H+ + ceramide-1 (C26) + NADPH + oxygen <-> ceramide-2 (C26) + NADP(+) + H2O  (endoplasmic reticulum)
   Genes: YALI0E17347g

56. IPS phospholipase C
   H2O + inositol phosphomannosylinositol phosphoceramide B (C26) <-> ceramide-2 (C26) + mannose-(1D-myo-inositol 1-phosphate)2  (endoplasmic reticulum)
   Genes: YALI0D18458g

57. IPS phospholipase C
   H2O + mannosylinositol phosphorylceramide B (C26) <-> ceramide-2 (C26) + mannose-1D-myo-inositol 1-phosphate  (endoplasmic reticulum)
   Genes: YALI0D18458g

58. IPS phospholipase C
   H2O + mannosylinositol phosphorylceramide D (C26) <-> ceramide-4 (C26) + mannose-1D-myo-inositol 1-phosphate  (endoplasmic reticulum)
   Genes: YALI0D18458g

59. IPS phospholipase C
   H2O + mannosylinositol phosphorylceramide B' (C26) <-> ceramide-2' (C26) + mannose-1D-myo-inositol 1-phosphate  (endoplasmic reticulum)
   Genes: YALI0D18458g

60. IPS phospholipase C
   H2O + inositol phosphomannosylinositol phosphoceramide B' (C26) <-> ceramide-2' (C26) + mannose-(1D-myo-inositol 1-phosphate)2  (endoplasmic reticulum)
   Genes: YALI0D18458g

61. ceramide-1 hydroxylase (26C)
   H+ + ceramide-1 (C26) + NADPH + oxygen <-> ceramide-2' (C26) + NADP(+) + H2O  (endoplasmic reticulum)
   Genes: YALI0F12749g

62. glucose 6-phosphate dehydrogenase
   D-glucose 6-phosphate + NADP(+) -> 6-O-phosphono-D-glucono-1,5-lactone + H+ + NADPH  (endoplasmic reticulum)

63. 3-dehydrosphinganine reductase
   3-ketosphinganine + 2 H+ + NADPH <-> NADP(+) + sphinganine  (endoplasmic reticulum)
   Genes: YALI0B17688g

64. ceramide-3 synthase (24C)
   H+ + ceramide-2 (C24) + NADPH + oxygen <-> ceramide-3 (C24) + NADP(+) + H2O  (endoplasmic reticulum)
   Genes: YALI0F12749g

65. IPS phospholipase C
   H2O + inositol phosphomannosylinositol phosphoceramide C (C24) <-> ceramide-3 (C24) + mannose-(1D-myo-inositol 1-phosphate)2  (endoplasmic reticulum)
   Genes: YALI0D18458g

66. ceramide-4 synthase (24C)
   H+ + ceramide-3 (C24) + NADPH + oxygen <-> NADP(+) + H2O + ceramide-4 (C24)  (endoplasmic reticulum)
   Genes: YALI0F12749g

67. microsomal beta-keto-reductase
   3-oxotetradecanoyl-CoA + H+ + NADPH <-> (S)-3-hydroxytetradecanoyl-CoA + NADP(+)  (endoplasmic reticulum)
   Genes: YALI0A06787g

68. isa acyl-CoA
   (S)-3-hydroxytetradecanoyl-CoA -> acyl-CoA  (endoplasmic reticulum)

69. microsomal beta-keto-reductase
   3-oxopalmitoyl-CoA + H+ + NADPH <-> (S)-3-hydroxypalmitoyl-CoA + NADP(+)  (endoplasmic reticulum)
   Genes: YALI0A06787g

70. isa acyl-CoA
   (S)-3-hydroxypalmitoyl-CoA -> acyl-CoA  (endoplasmic reticulum)

71. microsomal beta-keto-reductase
   3-oxooctadecanoyl-CoA + H+ + NADPH <-> 3-hydroxyoctadecanoyl-CoA + NADP(+)  (endoplasmic reticulum)
   Genes: YALI0A06787g

72. isa acyl-CoA
   3-hydroxyoctadecanoyl-CoA -> acyl-CoA  (endoplasmic reticulum)

73. IPS phospholipase C
   H2O + inositol phosphomannosylinositol phosphoceramide D (C24) <-> ceramide-4 (C24) + mannose-(1D-myo-inositol 1-phosphate)2  (endoplasmic reticulum)
   Genes: YALI0D18458g

74. IPS phospholipase C
   H2O + mannosylinositol phosphorylceramide D (C24) <-> ceramide-4 (C24) + mannose-1D-myo-inositol 1-phosphate  (endoplasmic reticulum)
   Genes: YALI0D18458g

75. IPS phospholipase C
   H2O + mannosylinositol phosphorylceramide C (C24) <-> ceramide-3 (C24) + mannose-1D-myo-inositol 1-phosphate  (endoplasmic reticulum)
   Genes: YALI0D18458g

76. IPS phospholipase C
   H2O + mannosylinositol phosphorylceramide B (C24) <-> ceramide-2 (C24) + mannose-1D-myo-inositol 1-phosphate  (endoplasmic reticulum)
   Genes: YALI0D18458g

77. IPS phospholipase C
   H2O + inositol phosphomannosylinositol phosphoceramide B (C24) <-> ceramide-2 (C24) + mannose-(1D-myo-inositol 1-phosphate)2  (endoplasmic reticulum)
   Genes: YALI0D18458g

78. IPS phospholipase C
   H2O + inositol phosphomannosylinositol phosphoceramide A (C26) <-> ceramide-1 (C26) + mannose-(1D-myo-inositol 1-phosphate)2  (endoplasmic reticulum)
   Genes: YALI0D18458g

79. IPS phospholipase C
   H2O + mannosylinositol phosphorylceramide A (C26) <-> ceramide-1 (C26) + mannose-1D-myo-inositol 1-phosphate  (endoplasmic reticulum)
   Genes: YALI0D18458g

80. IPS phospholipase C
   H2O + inositol phosphomannosylinositol phosphoceramide A (C24) <-> ceramide-1 (C24) + mannose-(1D-myo-inositol 1-phosphate)2  (endoplasmic reticulum)
   Genes: YALI0D18458g

81. ceramide-1 synthase (24C)
   sphinganine + tetracosanoyl-CoA <-> CoA + H+ + ceramide-1 (C24)  (endoplasmic reticulum)
   Genes: YALI0F06424g

82. sphingolipid long chain base kinase (sphinganine)
   ATP + sphinganine -> ADP + H+ + sphinganine 1-phosphate  (endoplasmic reticulum)
   Genes: YALI0B11154g

83. sphingoid base-phosphate phosphatase (sphinganine 1-phosphatase)
   sphinganine 1-phosphate + H2O -> phosphate + sphinganine  (endoplasmic reticulum)
   Genes: YALI0E21197g

84. sphinganine phosphate lyase
   sphinganine 1-phosphate -> hexadecanal + O-phosphoethanolamine  (endoplasmic reticulum)
   Genes: YALI0E28237g

85. isa fatty acid
   hexadecanal -> fatty acid  (endoplasmic reticulum)

86. IPS phospholipase C
   H2O + inositol-P-ceramide D (C26) <-> 1D-myo-inositol 3-phosphate + ceramide-4 (C26)  (mitochondrion)
   Genes: YALI0D18458g

87. IPS phospholipase C
   H2O + inositol-P-ceramide A (C26) <-> 1D-myo-inositol 3-phosphate + ceramide-1 (C26)  (mitochondrion)
   Genes: YALI0D18458g

88. IPS phospholipase C
   H2O + inositol-P-ceramide B' (C24) <-> 1D-myo-inositol 3-phosphate + ceramide-2' (C24)  (mitochondrion)
   Genes: YALI0D18458g

89. IPS phospholipase C
   H2O + inositol-P-ceramide A (C24) <-> 1D-myo-inositol 3-phosphate + ceramide-1 (C24)  (mitochondrion)
   Genes: YALI0D18458g

90. IPS phospholipase C
   H2O + inositol-P-ceramide D (C24) <-> 1D-myo-inositol 3-phosphate + ceramide-4 (C24)  (mitochondrion)
   Genes: YALI0D18458g

91. IPS phospholipase C
   H2O + inositol-P-ceramide C (C24) <-> 1D-myo-inositol 3-phosphate + ceramide-3 (C24)  (mitochondrion)
   Genes: YALI0D18458g

92. IPS phospholipase C
   H2O + inositol-P-ceramide B (C24) <-> 1D-myo-inositol 3-phosphate + ceramide-2 (C24)  (mitochondrion)
   Genes: YALI0D18458g

93. IPS phospholipase C
   H2O + inositol-P-ceramide B' (C26) <-> 1D-myo-inositol 3-phosphate + ceramide-2' (C26)  (mitochondrion)
   Genes: YALI0D18458g

94. IPS phospholipase C
   H2O + inositol-P-ceramide B (C26) <-> 1D-myo-inositol 3-phosphate + ceramide-2 (C26)  (mitochondrion)
   Genes: YALI0D18458g

95. IPS phospholipase C
   H2O + inositol-P-ceramide C (C26) <-> 1D-myo-inositol 3-phosphate + ceramide-3 (C26)  (mitochondrion)
   Genes: YALI0D18458g

96. IPS phospholipase C
   H2O + inositol phosphomannosylinositol phosphoceramide C (C26) <-> ceramide-3 (C26) + mannose-(1D-myo-inositol 1-phosphate)2  (mitochondrion)
   Genes: YALI0D18458g

97. IPS phospholipase C
   H2O + mannosylinositol phosphorylceramide C (C26) <-> ceramide-3 (C26) + mannose-1D-myo-inositol 1-phosphate  (mitochondrion)
   Genes: YALI0D18458g

98. IPS phospholipase C
   H2O + mannosylinositol phosphorylceramide C (C24) <-> ceramide-3 (C24) + mannose-1D-myo-inositol 1-phosphate  (mitochondrion)
   Genes: YALI0D18458g

99. IPS phospholipase C
   H2O + inositol phosphomannosylinositol phosphoceramide C (C24) <-> ceramide-3 (C24) + mannose-(1D-myo-inositol 1-phosphate)2  (mitochondrion)
   Genes: YALI0D18458g

100. IPS phospholipase C
   H2O + inositol phosphomannosylinositol phosphoceramide B (C26) <-> ceramide-2 (C26) + mannose-(1D-myo-inositol 1-phosphate)2  (mitochondrion)
   Genes: YALI0D18458g

101. IPS phospholipase C
   H2O + mannosylinositol phosphorylceramide B (C26) <-> ceramide-2 (C26) + mannose-1D-myo-inositol 1-phosphate  (mitochondrion)
   Genes: YALI0D18458g

102. IPS phospholipase C
   H2O + mannosylinositol phosphorylceramide B' (C24) <-> ceramide-2' (C24) + mannose-1D-myo-inositol 1-phosphate  (mitochondrion)
   Genes: YALI0D18458g

103. IPS phospholipase C
   H2O + inositol phosphomannosylinositol phosphoceramide B' (C24) <-> ceramide-2' (C24) + mannose-(1D-myo-inositol 1-phosphate)2  (mitochondrion)
   Genes: YALI0D18458g

104. IPS phospholipase C
   H2O + inositol phosphomannosylinositol phosphoceramide D (C26) <-> ceramide-4 (C26) + mannose-(1D-myo-inositol 1-phosphate)2  (mitochondrion)
   Genes: YALI0D18458g

105. IPS phospholipase C
   H2O + mannosylinositol phosphorylceramide D (C26) <-> ceramide-4 (C26) + mannose-1D-myo-inositol 1-phosphate  (mitochondrion)
   Genes: YALI0D18458g

106. IPS phospholipase C
   H2O + mannosylinositol phosphorylceramide A (C26) <-> ceramide-1 (C26) + mannose-1D-myo-inositol 1-phosphate  (mitochondrion)
   Genes: YALI0D18458g

107. IPS phospholipase C
   H2O + inositol phosphomannosylinositol phosphoceramide A (C26) <-> ceramide-1 (C26) + mannose-(1D-myo-inositol 1-phosphate)2  (mitochondrion)
   Genes: YALI0D18458g

108. IPS phospholipase C
   H2O + inositol phosphomannosylinositol phosphoceramide A (C24) <-> ceramide-1 (C24) + mannose-(1D-myo-inositol 1-phosphate)2  (mitochondrion)
   Genes: YALI0D18458g

109. IPS phospholipase C
   H2O + mannosylinositol phosphorylceramide A (C24) <-> ceramide-1 (C24) + mannose-1D-myo-inositol 1-phosphate  (mitochondrion)
   Genes: YALI0D18458g

110. IPS phospholipase C
   H2O + mannosylinositol phosphorylceramide B' (C26) <-> ceramide-2' (C26) + mannose-1D-myo-inositol 1-phosphate  (mitochondrion)
   Genes: YALI0D18458g

111. IPS phospholipase C
   H2O + inositol phosphomannosylinositol phosphoceramide B' (C26) <-> ceramide-2' (C26) + mannose-(1D-myo-inositol 1-phosphate)2  (mitochondrion)
   Genes: YALI0D18458g

112. IPS phospholipase C
   H2O + inositol phosphomannosylinositol phosphoceramide B (C24) <-> ceramide-2 (C24) + mannose-(1D-myo-inositol 1-phosphate)2  (mitochondrion)
   Genes: YALI0D18458g

113. IPS phospholipase C
   H2O + mannosylinositol phosphorylceramide B (C24) <-> ceramide-2 (C24) + mannose-1D-myo-inositol 1-phosphate  (mitochondrion)
   Genes: YALI0D18458g

114. IPS phospholipase C
   H2O + mannosylinositol phosphorylceramide D (C24) <-> ceramide-4 (C24) + mannose-1D-myo-inositol 1-phosphate  (mitochondrion)
   Genes: YALI0D18458g

115. IPS phospholipase C
   H2O + inositol phosphomannosylinositol phosphoceramide D (C24) <-> ceramide-4 (C24) + mannose-(1D-myo-inositol 1-phosphate)2  (mitochondrion)
   Genes: YALI0D18458g

116. phosphatidylinositol phosphate phosphatase
   1-phosphatidyl-1D-myo-inositol 4-phosphate + H2O <-> 1-phosphatidyl-1D-myo-inositol + 2 H+ + phosphate  (mitochondrion)
   Genes: YALI0D05995g

117. phosphatidylinositol phosphate phosphatase
   1-phosphatidyl-1D-myo-inositol 3-phosphate + H2O <-> 1-phosphatidyl-1D-myo-inositol + 2 H+ + phosphate  (mitochondrion)
   Genes: YALI0D05995g

118. phosphatidylinositol phosphate phosphatase
   1-phosphatidyl-1D-myo-inositol 3,5-bisphosphate + H2O <-> 1-phosphatidyl-1D-myo-inositol 3-phosphate + 2 H+ + phosphate  (mitochondrion)
   Genes: YALI0D05995g

119. phosphatidylinositol 4-kinase
   1-phosphatidyl-1D-myo-inositol + ATP + H+ -> 1-phosphatidyl-1D-myo-inositol 4-phosphate + ADP  (nucleus)
   Genes: YALI0B02376g

120. phosphatidylinositol-4-phosphate 5-kinase
   1-phosphatidyl-1D-myo-inositol 4-phosphate + ATP + H+ <-> 1-phosphatidyl-1D-myo-inositol 4,5-bisphosphate + ADP  (nucleus)
   Genes: YALI0F23573g

121. phospholipase C
   1-phosphatidyl-1D-myo-inositol 4,5-bisphosphate + H2O -> 1D-myo-inositol 1,4,5-trisphosphate + diglyceride  (nucleus)
   Genes: YALI0C04180g

122. inositol-1,4,5-trisphosphate 3-kinase, nucleus
   1D-myo-inositol 1,4,5-trisphosphate + ATP + H+ -> 1D-myo-inositol 1,3,4,5-tetrakisphosphate + ADP  (nucleus)
   Genes: YALI0B11286g

123. inositol-1,3,4,5-triphosphate 6-kinase, nucleus
   1D-myo-inositol 1,3,4,5-tetrakisphosphate + ATP + H+ -> ADP + myo-inositol 1,3,4,5,6-pentakisphosphate  (nucleus)
   Genes: YALI0B11286g

124. inositol-1,3,4,5,6-pentakisphosphate 2-kinase
   ATP + H+ + myo-inositol 1,3,4,5,6-pentakisphosphate -> ADP + myo-inositol hexakisphosphate  (nucleus)
   Genes: YALI0E07161g

125. inositol-1,4,5-triphosphate 6-kinase, nucleus
   1D-myo-inositol 1,4,5-trisphosphate + ATP + H+ -> 1D-myo-inositol 1,4,5,6-tetrakisphosphate + ADP  (nucleus)
   Genes: YALI0B11286g

126. inositol-1,4,5,6- tetrakisphosphate 3-kinase, nucleus
   1D-myo-inositol 1,4,5,6-tetrakisphosphate + ATP + H+ -> ADP + myo-inositol 1,3,4,5,6-pentakisphosphate  (nucleus)
   Genes: YALI0B11286g

127. phosphatidylinositol phosphate phosphatase
   1-phosphatidyl-1D-myo-inositol 3,5-bisphosphate + H2O <-> 1-phosphatidyl-1D-myo-inositol 3-phosphate + 2 H+ + phosphate  (endoplasmic reticulum)
   Genes: YALI0D05995g

128. phosphatidylinositol phosphate phosphatase
   1-phosphatidyl-1D-myo-inositol 3-phosphate + H2O <-> 1-phosphatidyl-1D-myo-inositol + 2 H+ + phosphate  (endoplasmic reticulum)
   Genes: YALI0D05995g

129. phosphatidylinositol phosphate phosphatase
   1-phosphatidyl-1D-myo-inositol 4-phosphate + H2O <-> 1-phosphatidyl-1D-myo-inositol + 2 H+ + phosphate  (endoplasmic reticulum)
   Genes: YALI0D05995g

130. pyridoxine oxidase
   oxygen + pyridoxine <-> hydrogen peroxide + pyridoxal  (cytoplasm)
   Genes: YALI0D14322g

131. pyridoxal oxidase
   ammonium + 0.5 oxygen + pyridoxal + 2 H2O <-> 2 hydrogen peroxide + pyridoxamine  (cytoplasm)
   Genes: YALI0D14322g

132. pyridoxamine kinase
   ATP + pyridoxamine -> ADP + H+ + pyridoxamine 5'-phosphate  (cytoplasm)

133. hypothetical enyme
   pyridoxamine 5'-phosphate + H2O -> phosphate + pyridoxamine  (cytoplasm)

134. pyridoxamine 5'-phosphate oxidase
   oxygen + pyridoxamine 5'-phosphate + H2O -> ammonium + hydrogen peroxide + pyridoxal 5'-phosphate  (cytoplasm)
   Genes: YALI0D14322g

135. pyridoxine 5'-phosphate oxidase
   oxygen + pyridoxine 5'-phosphate <-> hydrogen peroxide + pyridoxal 5'-phosphate  (cytoplasm)
   Genes: YALI0D14322g

136. pyridoxal kinase
   ATP + pyridoxal -> ADP + H+ + pyridoxal 5'-phosphate  (cytoplasm)

137. pyridoxine kinase
   ATP + pyridoxine -> ADP + H+ + pyridoxine 5'-phosphate  (cytoplasm)

138. fatty-acyl-ACP hydrolase
   lauroyl-[acyl-carrier protein] + H2O <-> H+ + laurate + acyl-carrier protein  (cytoplasm)
   Genes: YALI0B15059g and YALI0B19382g

139. fatty acid synthase (n-C14:1)
   4 H+ + laurate + malonyl-CoA + 3 NADPH + oxygen -> CO2 + CoA + myristoleate + 3 NADP(+) + 3 H2O  (cytoplasm)
   Genes: YALI0B20196g

140. fatty-acid--CoA ligase (tetradecenoate)
   ATP + CoA + myristoleate <-> AMP + pyrophosphate + tetradecenoyl-CoA  (cytoplasm)
   Genes: YALI0D17864g

141. fatty-acyl-ACP hydrolase
   (Z)-tetradec-7-enoyl-[acyl-carrier protein] + H2O <-> H+ + myristoleate + acyl-carrier protein  (cytoplasm)
   Genes: YALI0B15059g and YALI0B19382g

142. fatty-acyl-ACP hydrolase
   myristoyl-[acyl-carrier protein] + H2O <-> H+ + myristate + acyl-carrier protein  (cytoplasm)
   Genes: YALI0B15059g and YALI0B19382g

143. fatty-acid--CoA ligase (tetradecanoate)
   ATP + CoA + myristate <-> AMP + pyrophosphate + myristoyl-CoA  (cytoplasm)
   Genes: YALI0D17864g

144. glycylpeptide N-tetradecanoyltransferase
   glycylpeptide + myristoyl-CoA -> CoA + H+ + N-tetradecanoylglycylpeptide  (cytoplasm)
   Genes: YALI0E01078g

145. myristicoyl-CoA desaturase (n-C14:0CoA -> n-C14:1CoA)
   H+ + myristoyl-CoA + NADPH + oxygen -> NADP(+) + tetradecenoyl-CoA + 2 H2O  (cytoplasm)

146. NADP phosphatase
   NADP(+) + H2O -> NAD + phosphate  (cytoplasm)

147. sirohydrochlorin dehydrogenase
   NADP(+) + precorrin-2 -> H+ + NADPH + sirohydrochlorin  (cytoplasm)
   Genes: YALI0E11385g

148. sirohydrochlorin ferrochetalase
   iron(2+) + sirohydrochlorin -> 3 H+ + siroheme  (cytoplasm)
   Genes: YALI0E11385g

149. saccharopine dehydrogenase (NADP, L-glutamate forming)
   H+ + L-allysine + L-glutamate + NADPH <-> L-saccharopine + NADP(+) + H2O  (cytoplasm)
   Genes: YALI0D22891g

150. saccharopine dehydrogenase (NAD, L-lysine forming)
   L-saccharopine + NAD + H2O <-> 2-oxoglutarate + H+ + L-lysine + NADH  (cytoplasm)
   Genes: YALI0B15444g

151. L-erythro-4-hydroxyglutamate:2-oxoglutarate aminotransferase
   2-oxoglutarate + erythro-4-hydroxy-L-glutamic acid -> 4-hydroxy-2-oxoglutarate(2-) + L-glutamate  (cytoplasm)
   Genes: YALI0F29337g

152. phosphoserine transaminase
   3-phospho-hydroxypyruvate + L-glutamate -> 2-oxoglutarate + 3-phospho-serine  (cytoplasm)
   Genes: YALI0F06468g

153. glutamate dehydrogenase (NADP)
   2-oxoglutarate + ammonium + H+ + NADPH -> L-glutamate + NADP(+) + H2O  (cytoplasm)
   Genes: YALI0F17820g

154. tetrahydrofolate:L-glutamate gamma-ligase (ADP-forming)
   THF + ATP + L-glutamate <-> 5,6,7,8-tetrahydrofolyl-L-glutamic acid + ADP + H+ + phosphate  (cytoplasm)
   Genes: YALI0A10032g or YALI0E24497g

155. dihydrofolate synthase
   7,8-dihydropteroate + ATP + L-glutamate -> ADP + dihydrofolic acid + H+ + phosphate  (cytoplasm)
   Genes: YALI0A10032g

156. dihydrofolate reductase
   dihydrofolic acid + H+ + NADPH -> THF + NADP(+)  (cytoplasm)
   Genes: YALI0C12771g

157. phosphoribosylaminoimidazolecarboxamide formyltransferase
   10-formyl-THF + AICAR <-> THF + phosphoribosyl-formamido-carboxamide  (cytoplasm)
   Genes: YALI0D24409g

158. glycine hydroxymethyltransferase
   THF + L-serine <-> 5,10-methylenetetrahydrofolate(2-) + L-glycine + H2O  (cytoplasm)
   Genes: YALI0E16346g

159. 5,10-methylenetetrahydrofolatereductase (NADPH)
   5,10-methylenetetrahydrofolate(2-) + 2 H+ + NADPH -> 5-methyltetrahydrofolate(2-) + NADP(+)  (cytoplasm)
   Genes: YALI0B00572g

160. methionine synthase
   5-methyltetrahydrofolate(2-) + L-homocysteine -> THF + H+ + L-methionine  (cytoplasm)
   Genes: YALI0E12683g

161. 5,6,7,8-tetrahydrofolate:NAD+ oxidoreductase
   THF + 2 NAD <-> 2 H+ + 2 NADH + folic acid  (cytoplasm)
   Genes: YALI0C12771g

162. dihydrofolate:NADP+ oxidoreductase
   dihydrofolic acid + NADP(+) <-> H+ + NADPH + folic acid  (cytoplasm)
   Genes: YALI0C12771g

163. formate-tetrahydrofolate ligase
   THF + ATP + formate -> 10-formyl-THF + ADP + phosphate  (cytoplasm)
   Genes: YALI0F30745g or YALI0E01056g

164. glycinamide ribotide transformylase
   10-formyl-THF + 5-phospho-ribosyl-glycineamide -> THF + H+ + 5'-phosphoribosyl-N-formylglycineamide  (cytoplasm)
   Genes: YALI0D03069g

165. 5'-phosphoribosylformyl glycinamidine synthetase
   ATP + L-glutamine + 5'-phosphoribosyl-N-formylglycineamide + H2O -> 5'-phosphoribosyl-N-formylglycineamidine + ADP + H+ + L-glutamate + phosphate  (cytoplasm)
   Genes: YALI0F30019g

166. phopshoribosylaminoimidazole synthetase
   5'-phosphoribosyl-N-formylglycineamidine + ATP -> 5'-phosphoribosyl-5-aminoimidazole + ADP + 2 H+ + phosphate  (cytoplasm)
   Genes: YALI0F21010g

167. phosphoribosylaminoimidazole-carboxylase
   5'-phosphoribosyl-5-aminoimidazole + CO2 <-> phosphoribosyl-carboxy-aminoimidazole + H+  (cytoplasm)
   Genes: YALI0B23188g

168. phosphoribosyl amino imidazolesuccinocarbozamide synthetase
   phosphoribosyl-carboxy-aminoimidazole + ATP + L-aspartate <-> 5'-phosphoribosyl-4-(N-succinocarboxamide)-5-aminoimidazole + ADP + H+ + phosphate  (cytoplasm)
   Genes: YALI0E33033g

169. adenylosuccinate lyase
   5'-phosphoribosyl-4-(N-succinocarboxamide)-5-aminoimidazole <-> AICAR + fumarate  (cytoplasm)
   Genes: YALI0B17402g

170. adenylosuccinate lyase
   adenylo-succinate <-> AMP + fumarate  (cytoplasm)
   Genes: YALI0B17402g

171. argininosuccinate lyase
   (N(omega)-L-arginino)succinic acid <-> fumarate + L-arginine  (cytoplasm)
   Genes: YALI0D26367g

172. Fumarate dependent DHORD
   (S)-dihydroorotate + fumarate -> orotate + succinate  (cytoplasm)
   Genes: YALI0D18920g

173. orotate phosphoribosyltransferase
   pyrophosphate + orotidine 5'-(dihydrogen phosphate) <-> PRPP + orotate  (cytoplasm)
   Genes: YALI0F21527g

174. adenine phosphoribosyltransferase
   PRPP + adenine <-> AMP + pyrophosphate  (cytoplasm)
   Genes: YALI0D05797g

175. guanine phosphoribosyltransferase
   PRPP + guanine <-> pyrophosphate + GMP  (cytoplasm)
   Genes: YALI0E16753g

176. 5'-nucleotidase (GMP)
   GMP + H2O -> guanosine + phosphate  (cytoplasm)

177. gnnuc
   guanosine + H2O -> D-ribose + guanine  (cytoplasm)
   Genes: YALI0F03597g

178. ribokinase
   ATP + D-ribose -> ADP + ribose-5-phosphate + H+  (cytoplasm)
   Genes: YALI0B14927g

179. phosphopentomutase
   alpha-D-ribose 1-phosphate <-> ribose-5-phosphate  (cytoplasm)
   Genes: YALI0E02090g

180. thiazole phosphate synthesis (ribose 5-phosphate)
   ribose-5-phosphate + L-glycine + H+ + L-cysteine + O-acetyl-L-homoserine -> 4-methyl-5-(2-phosphonooxyethyl)thiazole + acetate + ammonium + CO2 + gamma-aminobutyrate + pyruvate + 3 H2O  (cytoplasm)

181. thiamine-phosphate diphosphorylase
   4-amino-2-methyl-5-diphosphomethylpyrimidine + 4-methyl-5-(2-phosphonooxyethyl)thiazole + H+ -> pyrophosphate + thiamine(1+) monophosphate  (cytoplasm)
   Genes: YALI0C15554g

182. thiamine-phosphate kinase
   ATP + thiamine(1+) monophosphate <-> ADP + thiamine(1+) diphosphate(1-)  (cytoplasm)

183. thiamine-diphosphate kinase
   ATP + thiamine(1+) diphosphate(1-) -> ADP + thiamine(1+) triphosphate  (cytoplasm)
   Genes: YALI0E21351g

184. thiamin phosphatase
   thiamine(1+) monophosphate + H2O -> phosphate + thiamine(1+)  (cytoplasm)

185. thiamine diphosphokinase
   ATP + thiamine(1+) -> AMP + H+ + thiamine(1+) diphosphate(1-)  (cytoplasm)
   Genes: YALI0E21351g

186. thiaminase
   thiamine(1+) + H2O -> 4-amino-5-hydroxymethyl-2-methylpyrimidine + 5-(2-hydroxyethyl)-4-methylthiazole + H+  (cytoplasm)

187. hydroxymethylpyrimidine kinase (ATP)
   4-amino-5-hydroxymethyl-2-methylpyrimidine + ATP -> 4-amino-2-methyl-5-phosphomethylpyrimidine + ADP + H+  (cytoplasm)
   Genes: YALI0E04224g

188. phosphomethylpyrimidine kinase
   4-amino-2-methyl-5-phosphomethylpyrimidine + ATP -> 4-amino-2-methyl-5-diphosphomethylpyrimidine + ADP  (cytoplasm)
   Genes: YALI0E04224g

189. hydroxyethylthiazole kinase
   5-(2-hydroxyethyl)-4-methylthiazole + ATP -> 4-methyl-5-(2-phosphonooxyethyl)thiazole + ADP + H+  (cytoplasm)
   Genes: YALI0C15554g

190. acetyl-CoA hydrolase
   acetate + CoA + H+ <-> acetyl-CoA + H2O  (cytoplasm)
   Genes: YALI0E30965g

191. fatty acyl-CoA synthase (n-C8:0CoA), lumped reaction
   acetyl-CoA + 9 H+ + 3 malonyl-CoA + 6 NADPH -> 3 CO2 + 3 CoA + 6 NADP(+) + octanoyl-CoA + 3 H2O  (cytoplasm)
   Genes: YALI0E23185g and YALI0B15059g and YALI0C11407g and YALI0B19382g

192. aldehyde dehydrogenase (indole-3-acetaldehyde, NADP)
   indol-3-ylacetaldehyde + NADP(+) + H2O -> 2 H+ + indole-3-acetate + NADPH  (cytoplasm)
   Genes: YALI0F04444g

193. aldehyde dehydrogenase (acetaldehyde, NADP)
   acetaldehyde + NADP(+) + H2O -> acetate + 2 H+ + NADPH  (cytoplasm)
   Genes: YALI0F04444g

194. acetyl-CoA synthetase
   acetate + ATP + CoA -> acetyl-CoA + AMP + pyrophosphate  (cytoplasm)
   Genes: YALI0F05962g

195. fatty acid synthase (n-C8:0), lumped reaction
   acetyl-CoA + 8 H+ + 3 malonyl-CoA + 6 NADPH -> 3 CO2 + 4 CoA + 6 NADP(+) + octanoate + 2 H2O  (cytoplasm)
   Genes: YALI0E23185g and YALI0B15059g and YALI0C11407g and YALI0B19382g

196. D-arabinose 1-dehydrogenase (NADP)
   D-arabinose + NADP(+) -> D-arabinono-1,4-lactone + H+ + NADPH  (cytoplasm)
   Genes: YALI0E18348g or YALI0C00319g or YALI0F18590g or YALI0F06974g or YALI0B21780g or YALI0D04092g or YALI0A15906g or YALI0C09119g or YALI0D07634g or YALI0A19910g or YALI0B07117g

197. D-arabinose 1-dehydrogenase (NAD)
   D-arabinose + NAD <-> D-arabinono-1,4-lactone + H+ + NADH  (cytoplasm)
   Genes: YALI0F30811g

198. D-arabinono-1,4-lactone oxidase
   D-arabinono-1,4-lactone + oxygen <-> dehydro-D-arabinono-1,4-lactone + hydrogen peroxide  (cytoplasm)
   Genes: YALI0A21263g

199. sulfite reductase (NADPH2)
   hydrogen sulfide + 3 NADP(+) + 3 H2O <-> 5 H+ + 3 NADPH + sulphite  (cytoplasm)
   Genes: YALI0E16368g or YALI0D11176g

200. succinate-semialdehyde dehydrogenase (NADP)
   NADP(+) + succinic semialdehyde + H2O -> 2 H+ + NADPH + succinate  (cytoplasm)
   Genes: YALI0F26191g

201. O-succinylhomoserine lyase (elimination)
   O-succinyl-L-homoserine + H2O <-> 2-oxobutanoate + ammonium + H+ + succinate  (cytoplasm)
   Genes: YALI0D17402g

202. 2-hydroxybutyrate:NAD+ oxidoreductase
   2-hydroxybutyric acid + NAD <-> 2-oxobutanoate + H+ + NADH  (cytoplasm)

203. prephenate dehydrogenase (NADP)
   NADP(+) + prephenate(2-) -> 3-(4-hydroxyphenyl)pyruvate + CO2 + NADPH  (cytoplasm)
   Genes: YALI0F17644g

204. tyrosine transaminase
   3-(4-hydroxyphenyl)pyruvate + L-glutamate -> 2-oxoglutarate + L-tyrosine  (cytoplasm)
   Genes: YALI0C05258g or YALI0E20977g

205. taurine dioxygenase
   2-oxoglutarate + oxygen + taurine -> aminoacetaldehyde + CO2 + H+ + succinate + sulphite  (cytoplasm)
   Genes: YALI0F22825g